# Phospholipid Biosynthesis CL(14:0/15:0cycw5/17:0cycw7/14:0) (SMP0595881)

Organism: Bacteroides coprocola
Category: Metabolite Pathway / Metabolic
Propagated by homology from SMP0001046

## Summary
Phospholipids are membrane components in E. coli. The major phospholipids of E. coli are phosphatidylethanolamine, phosphatidylglycerol, and cardiolipin. All phospholipids contain sn-glycerol-3-phosphate esterified with fatty acids at the sn-1 and sn-2 positions. The reaction starts from a glycerone phosphate (dihydroxyacetone phosphate) produced in glycolysis. The glycerone phosphate is transformed into an sn-glycerol 3-phosphate (glycerol 3 phosphate) by NADPH-driven glycerol-3-phosphate dehydrogenase. sn-Glycerol 3-phosphate is transformed to a 1-acyl-sn-glycerol 3-phosphate (lysophosphatidic acid). This can be achieved by an sn-glycerol-3-phosphate acyltransferase that interacts either with a long-chain acyl-CoA or with an acyl-[acp]. The 1-acyl-sn-glycerol 3-phosphate is transformed into a 1,2-diacyl-sn-glycerol 3-phosphate (phosphatidic acid) through a 1-acylglycerol-3-phosphate O-acyltransferase. This compound is then converted into a CPD-diacylglycerol through a CTP phosphatidate cytididyltransferase. CPD-diacylglycerol can be transformed either into an L-1-phosphatidylserine or an L-1-phosphatidylglycerol-phosphate through a phosphatidylserine synthase or a phosphatidylglycerophosphate synthase, respectively. The L-1-phosphatidylserine transforms into L-1-phosphatidylethanolamine through a phosphatidylserine decarboxylase. On the other hand, L-1-phosphatidylglycerol-phosphate gets transformed into an L-1-phosphatidyl-glycerol through a phosphatidylglycerophosphatase. These 2 products combine to produce a cardiolipin and an ethanolamine. The L-1 phosphatidyl-glycerol can also interact with cardiolipin synthase resulting in a glycerol and a cardiolipin.

## Metabolites
9,10-Methylenetetradecanoyl-CoA; acyl-[acp] ; a holo-[acyl-carrier protein]; Carbon dioxide; CDP-DG(14:0/15:0cycw5); CDP-DG(17:0cycw7/14:0); CL(14:0/15:0cycw5/17:0cycw7/14:0); Coenzyme A; Cytidine monophosphate; Cytidine triphosphate; Dihydroxyacetone phosphate; Ethanolamine; Glycerol; Glycerol 3-phosphate; Hydrogen Ion; L-Serine; LysoPA(14:0/0:0); NADP; NADPH; PA(14:0/15:0cycw5); PE(14:0/15:0cycw5); PG(14:0/15:0cycw5); PG(17:0cycw7/14:0); PGP(17:0cycw7/14:0); Phosphate; PS(14:0/15:0cycw5); Pyrophosphate; Tetradecanoyl-CoA ; Water